A KEGG organism pathway
Organism: Theileria orientalis (Eukaryotes > Protists > Alveolates > Apicomplexans)
The steps and any description are KEGG's general ones. This genome's genes are matched to them by orthology.

Reaction sequence 1 (genes listed for only part of it)
Step 1: beta-D-Glucose 6-phosphate <=> D-Glucono-1,5-lactone 6-phosphate. beta-D-Glucose 6-phosphate + NADP+ <=> D-Glucono-1,5-lactone 6-phosphate + NADPH + H+ (R02736, EC 1.1.1.363, 1.1.1.49). Catalysed by glucose-6-phosphate 1-dehydrogenase: TOT_030000349. Alternatively: beta-D-Glucose 6-phosphate + NAD+ <=> D-Glucono-1,5-lactone 6-phosphate + NADH + H+ (R10907, EC 1.1.1.363). Catalysed by glucose-6-phosphate 1-dehydrogenase: TOT_030000349.
Step 2: D-Glucono-1,5-lactone 6-phosphate <=> 6-Phospho-D-gluconate. Reaction R02035. No gene is listed for this step.
Step 3: 6-Phospho-D-gluconate <=> D-Ribulose 5-phosphate. 6-Phospho-D-gluconate + NADP+ <=> D-Ribulose 5-phosphate + CO2 + NADPH + H+ (R01528, EC 1.1.1.44). Catalysed by 6-phosphogluconate dehydrogenase: TOT_010000180. Alternatively: 6-Phospho-D-gluconate + NAD+ <=> D-Ribulose 5-phosphate + CO2 + NADH + H+ (R10221, EC 1.1.1.343). Catalysed by 6-phosphogluconate dehydrogenase: TOT_010000180.

Reaction sequence 2 (genes listed for only part of it)
Step 1: Phosphoenolpyruvate <=> Oxaloacetate. Reaction R00345. No gene is listed for this step.
Step 2: Oxaloacetate <=> L-Aspartate. L-Aspartate + 2-Oxoglutarate <=> Oxaloacetate + L-Glutamate (R00355, EC 2.6.1.1). Catalysed by aspartate aminotransferase, cytoplasmic: TOT_020000031.
Step 3: L-Aspartate <=> Oxaloacetate. Reaction R00355 (TOT_020000031), as in step 2 of reaction sequence 2.
Step 4: Oxaloacetate <=> Phosphoenolpyruvate. ATP + Oxaloacetate <=> ADP + Phosphoenolpyruvate + CO2 (R00341, EC 4.1.1.49). Catalysed by phosphoenolpyruvate carboxykinase (ATP): TOT_010000431.

Further reactions
* Succinate <=> Fumarate. Quinone + Succinate <=> Hydroquinone + Fumarate (R02164, EC 1.3.5.1). Catalysed by succinate dehydrogenase (ubiquinone) flavoprotein subunit: TOT_030000615; succinate dehydrogenase (ubiquinone) iron-sulfur subunit: TOT_010000196.
* Fumarate <=> (S)-Malate. (S)-Malate <=> Fumarate + H2O (R01082, EC 4.2.1.2). Catalysed by fumarate hydratase, class I: TOT_030000784.
* 2-Oxoglutarate <=> Isocitrate. Isocitrate + NADP+ <=> 2-Oxoglutarate + CO2 + NADPH + H+ (R00267, EC 1.1.1.42). Catalysed by isocitrate dehydrogenase: TOT_040000942.
* Isocitrate <=> cis-Aconitate. Isocitrate <=> cis-Aconitate + H2O (R01900, EC 4.2.1.3). Catalysed by aconitate hydratase: TOT_010000992.
* cis-Aconitate <=> Citrate. Citrate <=> cis-Aconitate + H2O (R01325, EC 4.2.1.3). Catalysed by aconitate hydratase: TOT_010000992.
* Oxaloacetate + Acetyl-CoA <=> Citrate. Citrate + CoA <=> Acetyl-CoA + H2O + Oxaloacetate (R00351, EC 2.3.3.1). Catalysed by citrate synthase: TOT_020000652.
* Isocitrate <=> Oxalosuccinate. Isocitrate + NADP+ <=> Oxalosuccinate + NADPH + H+ (R01899, EC 1.1.1.42). Catalysed by isocitrate dehydrogenase: TOT_040000942.
* Oxalosuccinate <=> 2-Oxoglutarate. Oxalosuccinate <=> 2-Oxoglutarate + CO2 (R00268, EC 1.1.1.42). Catalysed by isocitrate dehydrogenase: TOT_040000942.
* 3-Phospho-D-glycerate <=> 3-Phospho-D-glyceroyl phosphate. ATP + 3-Phospho-D-glycerate <=> ADP + 3-Phospho-D-glyceroyl phosphate (R01512, EC 2.7.2.3). Catalysed by phosphoglycerate kinase: TOT_010000914.
* 3-Phospho-D-glyceroyl phosphate <=> D-Glyceraldehyde 3-phosphate. D-Glyceraldehyde 3-phosphate + Orthophosphate + NAD+ <=> 3-Phospho-D-glyceroyl phosphate + NADH + H+ (R01061, EC 1.2.1.12). Catalysed by glyceraldehyde 3-phosphate dehydrogenase (phosphorylating): TOT_040000571.
* D-Glyceraldehyde 3-phosphate <=> Glycerone phosphate (R01015, EC 5.3.1.1). Catalysed by triosephosphate isomerase (TIM): TOT_040000449.
* D-Glyceraldehyde 3-phosphate + Glycerone phosphate <=> D-Fructose 1,6-bisphosphate. D-Fructose 1,6-bisphosphate <=> Glycerone phosphate + D-Glyceraldehyde 3-phosphate (R01068, EC 4.1.2.13). Catalysed by fructose-bisphosphate aldolase, class I: TOT_010000093.
* D-Erythrose 4-phosphate + Glycerone phosphate <=> Sedoheptulose 1,7-bisphosphate. Sedoheptulose 1,7-bisphosphate <=> Glycerone phosphate + D-Erythrose 4-phosphate (R01829, EC 4.1.2.13). Catalysed by fructose-bisphosphate aldolase, class I: TOT_010000093.
* D-Ribose 5-phosphate <=> D-Ribulose 5-phosphate (R01056, EC 5.3.1.6). Catalysed by ribose 5-phosphate isomerase A: TOT_030000278.
* Glycine <=> L-Serine. 5,10-Methylenetetrahydrofolate + Glycine + H2O <=> Tetrahydrofolate + L-Serine (R00945, EC 2.1.2.1). Catalysed by glycine hydroxymethyltransferase: TOT_010000349.
* 2-Phospho-D-glycerate <=> Phosphoenolpyruvate. 2-Phospho-D-glycerate <=> Phosphoenolpyruvate + H2O (R00658, EC 4.2.1.11). Catalysed by enolase 1/2/3: TOT_040000220.
* D-Fructose 6-phosphate <=> alpha-D-Glucose 6-phosphate. alpha-D-Glucose 6-phosphate <=> D-Fructose 6-phosphate (R13199, EC 5.3.1.9). Catalysed by glucose-6-phosphate isomerase: TOT_030000507.
* alpha-D-Glucose 6-phosphate <=> beta-D-Glucose 6-phosphate (R02739, EC 5.3.1.9). Catalysed by glucose-6-phosphate isomerase: TOT_030000507.
* Acetate <=> Acetyl-CoA. ATP + Acetate + CoA <=> AMP + Diphosphate + Acetyl-CoA (R00235, EC 6.2.1.1). Catalysed by acetyl-CoA synthetase: TOT_040000682.
* D-Fructose 6-phosphate <=> D-Fructose 1,6-bisphosphate. ATP + D-Fructose 6-phosphate <=> ADP + D-Fructose 1,6-bisphosphate (R00756, EC 2.7.1.11). Catalysed by 6-phosphofructokinase: TOT_020000567.
* (S)-Malate <=> Oxaloacetate. (S)-Malate + Quinone <=> Oxaloacetate + Hydroquinone (R00361, EC 1.1.5.4). Catalysed by malate dehydrogenase (quinone): TOT_030000113.
* Succinate <=> Succinyl-CoA. ITP + Succinate + CoA <=> IDP + Orthophosphate + Succinyl-CoA (R00727, EC 6.2.1.4). Catalysed by succinyl-CoA synthetase alpha subunit: TOT_040000930; succinyl-CoA synthetase beta subunit: TOT_010000670.
* Pyruvate <=> Phosphoenolpyruvate. ATP + Pyruvate <=> ADP + Phosphoenolpyruvate (R00200, EC 2.7.1.40). Catalysed by pyruvate kinase: TOT_020000122, TOT_040000325.
* Pyruvate <=> Acetyl-CoA. Pyruvate + CoA + NAD+ <=> Acetyl-CoA + CO2 + NADH + H+ (R00209, EC 1.2.1.104). Catalysed by dihydrolipoyl dehydrogenase: TOT_030000617.
* L-Glutamate <=> 2-Oxoglutarate. L-Glutamate + NAD+ + H2O <=> 2-Oxoglutarate + Ammonia + NADH + H+ (R00243, EC 1.4.1.2). Catalysed by glutamate dehydrogenase: TOT_040000057.
* 2-Oxoglutarate <=> Succinyl-CoA. 2-Oxoglutarate + CoA + NAD+ <=> Succinyl-CoA + CO2 + NADH + H+ (R08549, EC 1.2.1.105). Catalysed by 2-oxoglutarate dehydrogenase E1 component: TOT_030000747; dihydrolipoyl dehydrogenase: TOT_030000617; 2-oxoglutarate dehydrogenase E2 component (dihydrolipoamide succinyltransferase): TOT_010000241.
* L-Glutamate <=> L-Glutamyl-tRNA(Glu). tRNA(Glu) + L-Glutamate + ATP <=> L-Glutamyl-tRNA(Glu) + Diphosphate + AMP (R05578, EC 6.1.1.17). Catalysed by glutamyl-tRNA synthetase: TOT_010000686, TOT_010001344.
* D-Ribose 5-phosphate <=> 5-Phospho-alpha-D-ribose 1-diphosphate. ATP + D-Ribose 5-phosphate <=> AMP + 5-Phospho-alpha-D-ribose 1-diphosphate (R01049, EC 2.7.6.1). Catalysed by ribose-phosphate pyrophosphokinase: TOT_010001331.
* L-Serine <=> 5,10-Methylenetetrahydromethanopterin. L-Serine + 5,6,7,8-Tetrahydromethanopterin <=> 5,10-Methylenetetrahydromethanopterin + Glycine + H2O (R09099, EC 2.1.2.1). Catalysed by glycine hydroxymethyltransferase: TOT_010000349.
* 2-Phospho-D-glycerate <=> 3-Phospho-D-glycerate (R01518, EC 5.4.2.11). Catalysed by 2,3-bisphosphoglycerate-dependent phosphoglycerate mutase: TOT_040000230.
* alpha-D-Glucose 6-phosphate <=> beta-D-Fructose 6-phosphate (R02740, EC 5.3.1.9). Catalysed by glucose-6-phosphate isomerase: TOT_030000507.
* D-Fructose 1-phosphate <=> Glycerone phosphate. D-Fructose 1-phosphate <=> Glycerone phosphate + D-Glyceraldehyde (R02568, EC 4.1.2.13). Catalysed by fructose-bisphosphate aldolase, class I: TOT_010000093.
* beta-D-Glucose <=> beta-D-Glucose 6-phosphate. ATP + beta-D-Glucose <=> ADP + beta-D-Glucose 6-phosphate (R01600, EC 2.7.1.1). Catalysed by hexokinase: TOT_010000037, TOT_010000039, TOT_010000041.
* alpha-D-Glucose <=> alpha-D-Glucose 6-phosphate. ATP + alpha-D-Glucose <=> ADP + alpha-D-Glucose 6-phosphate (R01786, EC 2.7.1.1). Catalysed by hexokinase: TOT_010000037, TOT_010000039, TOT_010000041.
* Benzoyl phosphate <=> Benzoate. Benzoyl phosphate + H2O <=> Benzoate + Orthophosphate (R01421, EC 3.6.1.7). Catalysed by acylphosphatase: TOT_010001085.

The pathway described above: Microbial metabolism in diverse environments - Theileria orientalis
KEGG pathway tot01120
Class: Pathway map
